# Aminobenzoate degradation - Acinetobacter sp. AS23
KEGG pathway aasz00627
Organism: Acinetobacter sp. AS23 (Prokaryotes > Bacteria > other Gammaproteobacteria > Acinetobacter)
Derived from the reference map by orthology, which does not show that the pathway is active here.
Only part of this genome's gene assignments is listed here.
Class: Metabolism > Xenobiotics biodegradation and metabolism

## Reactions
Anthranilate => Catechol. Anthranilate + Oxygen + NADH + H+ <=> Catechol + Ammonia + CO2 + NAD+ (R00823, EC 1.14.12.1). Catalysed by anthranilate 1,2-dioxygenase (deaminating, decarboxylating) large subunit: antA (K6I41_09445).
Anthranilate => Catechol. Anthranilate + Oxygen + NADPH + H+ <=> Catechol + Ammonia + CO2 + NADP+ (R00825, EC 1.14.12.1). Catalysed by anthranilate 1,2-dioxygenase (deaminating, decarboxylating) large subunit: antA.
Benzonitrile => Benzamide. Benzonitrile + H2O <=> Benzamide (R05596, EC 4.2.1.84). Catalysed by nitrile hydratase subunit alpha: nthA (K6I41_12285); nitrile hydratase subunit beta: nthB (K6I41_12290).
